Methionine Metabolism in Pseudomonas aeruginosa PAO1
Subsystem of pair7_40-310REF (csiro/PLUM), a genome-scale metabolic model of Pseudomonas aeruginosa PAO1. It holds 3 reactions and 2 genes.
The model file names no subsystems; reactions are grouped by the subsystem or pathway that their identifiers have in BiGG, VMH, KEGG or MetaCyc, so a group may be only a fragment of its pathway.

1. methionine synthase (METS), EC 2.1.1.13
   L-Homocysteine + 5-Methyltetrahydrofolate -> H+ + L-Methionine + 5,6,7,8-Tetrahydrofolate  (cytosol)
   Genes: metH [PA1843]

2. methionine adenosyltransferase (METAT), EC 2.5.1.6
   L-Methionine + ATP + H2O -> S-Adenosyl-L-methionine + Phosphate + Diphosphate  (cytosol)
   Genes: metK [PA0546]

3. Methionine oxidation 2 (spontaneous) (METOX2s)
   Hydrogen peroxide + L-Methionine -> L-methionine-R-sulfoxide + H2O  (cytosol)

Genes: metK, metH